Phenylalanine, tyrosine and tryptophan biosynthesis - Beijerinckiaceae bacterium MG08
KEGG pathway bbai00400
Organism: Beijerinckiaceae bacterium MG08 (Prokaryotes > Bacteria > Alphaproteobacteria > unclassified Beijerinckiaceae)
Genes are placed on KEGG's reference pathway by orthology. The organism may not use every step.
Only part of this genome's gene assignments is listed here.
Class: Metabolism > Amino acid metabolism

[Tryptophan biosynthesis, chorismate => tryptophan (module M00023, complete in this genome)]
Step 1: Chorismate => Anthranilate. Chorismate + Ammonia <=> Anthranilate + Pyruvate + H2O (R00985, EC 4.1.3.27). Catalysed by anthranilate synthase component I: trpE (CU048_02400). Alternatively: Chorismate + L-Glutamine <=> Anthranilate + Pyruvate + L-Glutamate (R00986, EC 4.1.3.27). Catalysed by anthranilate synthase component I: trpE.
Step 2: Anthranilate <=> N-(5-Phospho-D-ribosyl)anthranilate. Reaction R01073.
Step 3: N-(5-Phospho-D-ribosyl)anthranilate <=> 1-(2-Carboxyphenylamino)-1-deoxy-D-ribulose 5-phosphate. Reaction R03509.
Step 4: 1-(2-Carboxyphenylamino)-1-deoxy-D-ribulose 5-phosphate <=> Indoleglycerol phosphate. 1-(2-Carboxyphenylamino)-1-deoxy-D-ribulose 5-phosphate <=> Indoleglycerol phosphate + CO2 + H2O (R03508, EC 4.1.1.48). Catalysed by indole-3-glycerol phosphate synthase: CU048_02420.
Step 5: Indoleglycerol phosphate <=> L-Tryptophan. Reaction R02722.

[Further reactions]
- 3-Dehydroquinate <=> 3-Dehydroshikimate. 3-Dehydroquinate <=> 3-Dehydroshikimate + H2O (R03084, EC 4.2.1.10). Catalysed by 3-dehydroquinate dehydratase II: aroQ (CU048_02275).
- Shikimate 3-phosphate <=> 5-O-(1-Carboxyvinyl)-3-phosphoshikimate. Phosphoenolpyruvate + Shikimate 3-phosphate <=> Orthophosphate + 5-O-(1-Carboxyvinyl)-3-phosphoshikimate (R03460, EC 2.5.1.19). Catalysed by 3-phosphoshikimate 1-carboxyvinyltransferase: aroA (CU048_06625).
- Phenylpyruvate <=> L-Phenylalanine. L-Phenylalanine + 2-Oxoglutarate <=> Phenylpyruvate + L-Glutamate (R00694, EC 2.6.1.1). Catalysed by aspartate aminotransferase: CU048_10855.
- 3-(4-Hydroxyphenyl)pyruvate <=> L-Tyrosine. L-Tyrosine + 2-Oxoglutarate <=> 3-(4-Hydroxyphenyl)pyruvate + L-Glutamate (R00734, EC 2.6.1.1). Catalysed by aspartate aminotransferase: CU048_10855.

[Modules complete in this genome]
- Tryptophan biosynthesis, chorismate => tryptophan (M00023)
